Cardiolipin Biosynthesis CL(a-15:0/i-15:0/18:0/21:0) (SMP0400209)

Organism: Homo sapiens
Category: Metabolite Pathway / Metabolic

Description
Cardiolipin (CL) is an important component of the inner mitochondrial membrane where it constitutes about 20% of the total lipid composition. It is essential for the optimal function of numerous enzymes that are involved in mitochondrial energy metabolism (Wikipedia). Cardiolipin biosynthesis occurs mainly in the mitochondria, but there also exists an alternative synthesis route for CDP-diacylglycerol that takes place in the endoplasmic reticulum. This second route may supplement this pathway. All membrane-localized enzymes are coloured dark green in the image. First, dihydroxyacetone phosphate (or glycerone phosphate) from glycolysis is used by the cytosolic enzyme glycerol-3-phosphate dehydrogenase [NAD(+)] to synthesize sn-glycerol 3-phosphate. Second, the mitochondrial outer membrane enzyme glycerol-3-phosphate acyltransferase esterifies an acyl-group to the sn-1 position of sn-glycerol 3-phosphate to form 1-acyl-sn-glycerol 3-phosphate (lysophosphatidic acid or LPA). Third, the enzyme 1-acyl-sn-glycerol-3-phosphate acyltransferase converts LPA into phosphatidic acid (PA or 1,2-diacyl-sn-glycerol 3-phosphate) by esterifying an acyl-group to the sn-2 position of the glycerol backbone. PA is then transferred to the inner mitochondrial membrane to continue cardiolipin synthesis. Fourth, magnesium-dependent phosphatidate cytidylyltransferase catalyzes the conversion of PA into CDP-diacylglycerol. Fifth, CDP-diacylglycerol--glycerol-3-phosphate 3-phosphatidyltransferase synthesizes phosphatidylglycerophosphate (PGP). Sixth, phosphatidylglycerophosphatase and protein-tyrosine phosphatase dephosphorylates PGP to form phosphatidylglycerol (PG). Last, cardiolipin synthase catalyzes the synthesis of cardiolipin by transferring a phosphatidyl group from a second CDP-diacylglycerol to PG. It requires a divalent metal cation cofactor.

Reactions among these elements
1. Dihydroxyacetone phosphate + NADH => Glycerol 3-phosphate + NAD; enzyme: Glycerol-3-phosphate dehydrogenase [NAD(+)], cytoplasmic (GPD1)

Proteins
Glycerol-3-phosphate dehydrogenase [NAD(+)], cytoplasmic (GPD1, P21695); 1-Acyl-sn-glycerol-3-phosphate acyltransferase epsilon (AGPAT5, Q9NUQ2); Phosphatidate cytidylyltransferase 2 (CDS2, O95674); CDP-diacylglycerol--glycerol-3-phosphate 3-phosphatidyltransferase, mitochondrial (PGS1, Q32NB8); Phosphatidylglycerophosphatase and protein-tyrosine phosphatase 1 (PTPMT1, Q8WUK0); Cardiolipin synthase (CRLS1, Q9UJA2); Glycerol-3-phosphate acyltransferase

Genes in the diagram
GPAM

Metabolites
Anteisopentadecanoyl-CoA; CDP-DG(a-15:0/i-15:0); Coenzyme A; Cytidine monophosphate; Cytidine triphosphate; Dihydroxyacetone phosphate; Glycerol 3-phosphate; Hydrogen Ion; Isopentadecanoyl-CoA; NAD; NADH; PG(16:0/16:0); Phosphate; Pyrophosphate; Water

References
PMID 16678169, PMID 21173190, PMID 22409430, PMID 18238778, PMID 16460752, PMID 24549054, PMID 7772607, PMID 14702039, PMID 17974005